Pyruvate metabolism in Escherichia coli KTE143
Subsystem of AGORA2 Escherichia coli KTE143, a genome-scale metabolic model of Escherichia coli KTE143, version 2.01. It holds 35 reactions and 69 genes.

1. S-(2-Hydroxyacyl)glutathione hydrolase (2HAGH)
   H2O + S-(2-Hydroxyacyl)glutathione <=> 2-Hydroxy carboxylate + Reduced glutathione  (cytosol)
   Genes: WP_001571880.1

2. Lactoylglutathione Lyase (LGTHL), EC 4.4.1.5
   Reduced glutathione + methylglyoxal => (R)-S-lactoylglutathionate(1-)  (cytosol)
   Genes: A1YW_RS13925 or WP_001237796.1
   Rhea 19072; KEGG R02530; MetaNetX MNXR100355

3. Hydroxyacylglutathione Hydrolase (GLYOX), EC 3.1.2.6
   H2O + (R)-S-lactoylglutathionate(1-) => Reduced glutathione + H+ + D-lactate  (cytosol)
   Genes: (A1YW_RS21490 or WP_001052730.1) or WP_001571880.1
   Rhea 25248; KEGG R01736; MetaNetX MNXR100353

4. D-Lactate dehydrogenase irreversible (D_LACD), EC 1.1.2.4, 1.1.2.5
   2 Ferricytochrome c + D-lactate => 2 Ferrocytochrome C + 2 H+ + Pyruvate  (cytosol)
   Genes: A1YW_RS15260 or A1YW_RS18215 or WP_000097369.1
   MetaNetX MNXR68632

5. 2-aceto-2-hydroxybutanoate synthase (ACHBS), EC 2.2.1.6
   2-Oxobutanoate + H+ + Pyruvate => (S)-2-Aceto-2-hydroxybutanoate + CO2  (cytosol)
   Genes: WP_000168455.1
   MetaNetX MNXR76182

6. 4-hydroxy-2-oxohexanoate pyruvate-lyase (propanal-forming) (HOHPL)
   Propanal + Pyruvate <=> 4-Hydroxy-2-oxohexanoate  (cytosol)
   Genes: WP_001013507.1 or A1YW_RS20790

7. D-Lactate Dehydrogenase (LDH_D), EC 1.1.1.28
   D-lactate + NAD+ <=> H+ + NADH + Pyruvate  (cytosol)
   Genes: (A1YW_RS18215 or A1YW_RS15260 or WP_000097369.1) or (WP_000097369.1 or A1YW_RS15260 or A1YW_RS18215)
   Rhea 16372; KEGG R00704; MetaNetX MNXR101037

8. pyruvate formate lyase (PFL), EC 2.3.1.54
   CoA + Pyruvate => Acetyl-CoA + Formate  (cytosol)
   Genes: (A1YW_RS01905 or A1YW_RS11640 or A1YW_RS06260 or A1YW_RS18520) or (A1YW_RS18515 or A1YW_RS11635 or A1YW_RS01900)
   MetaNetX MNXR4175

9. acetaldehyde dehydrogenase (acetylating) (ACALD), EC 1.2.1.10
   Acetaldehyde + CoA + NAD+ <=> Acetyl-CoA + H+ + NADH  (cytosol)
   Genes: A1YW_RS16310 or WP_000044319.1
   MetaNetX MNXR353

10. Acetyl-CoA:carbon-dioxide ligase (ADP-forming) (ACCOACL), EC 6.4.1.2
   Acetyl-CoA + Carboxybiotin-carboxyl-carrier protein => Holocarboxylase (biotin covalent bound to Lys residue of apoC) + Malonyl-CoA  (cytosol)
   Genes: A1YW_RS10530 and A1YW_RS21615
   MetaNetX MNXR48676

11. Pyruvate-flavodoxin oxidoreductase (EC 1.2.7.-) (POR4), EC 1.2.7.1
   Acetyl-CoA + CO2 + Reduced ferredoxin <=> CoA + Oxidized ferredoxin + H+ + Pyruvate  (cytosol)
   Genes: A1YW_RS15275
   MetaNetX MNXR84837

12. pyruvate oxidase (POX), EC 1.2.2.2
   H2O + Pyruvate + Ubiquinone-8 => Acetate + CO2 + Ubiquinol-8  (cytosol)
   Genes: A1YW_RS18265
   MetaNetX MNXR55841

13. acetate kinase (ACKr), EC 2.7.2.1
   Acetate + ATP <=> Acetyl phosphate + ADP  (cytosol)
   Genes: (A1YW_RS10640 or WP_000095707.1 or A1YW_RS06255) or A1YW_RS06255
   MetaNetX MNXR390

14. acylphosphatase (2) (ACYP_2), EC 3.6.1.7
   Acetyl phosphate + H2O => Acetate + H+ + phosphate  (cytosol)
   Genes: A1YW_RS17485
   MetaNetX MNXR461

15. Pyrophosphate:acetate phosphotransferase (PPIACPT)
   Acetate + Diphosphate => Acetyl phosphate + phosphate  (cytosol)
   Genes: WP_000240546.1 or A1YW_RS02555 or A1YW_RS19950 or WP_000855404.1
   MetaNetX MNXR8294

16. phosphotransacetylase (PTAr), EC 2.3.1.8
   Acetyl-CoA + phosphate <=> Acetyl phosphate + CoA  (cytosol)
   Genes: A1YW_RS10635 or WP_001571703.1
   MetaNetX MNXR4502

17. pyruvate oxidase (PYROX), EC 1.2.3.3
   H+ + O2 + phosphate + Pyruvate => Acetyl phosphate + CO2 + Hydrogen peroxide  (cytosol)
   Genes: WP_000815366.1
   MetaNetX MNXR4372

18. Formate-hydrogen lyase (FHL), EC 1.2.1.2, 1.12.1.2
   Formate + H+ => CO2 + Hydrogen  (cytosol)
   MetaNetX MNXR68996

19. D-lactate dehydrogenase (LDH_D2), EC 1.1.2.4
   D-lactate + Ubiquinone-8 => Pyruvate + Ubiquinol-8  (cytosol)
   Genes: WP_000097369.1 or A1YW_RS15260 or A1YW_RS18215
   MetaNetX MNXR69308

20. L-Citramalyl-CoA hydro-lyase (3SCITMCOAHL)
   (3S)-citramalyl-CoA(5-) <=> H2O + itaconyl-CoA(5-)  (cytosol)
   Genes: A1YW_RS03710 or A1YW_RS03705 or WP_071593984.1

21. aldehyde dehydrogenase (aminoacetaldehyde, nad[c]) (AACGLYDH), EC 1.2.1.3
   Aminoacetaldehyde + H2O + NAD+ <=> Glycine + 2 H+ + NADH  (cytosol)
   Genes: WP_000153502.1 or WP_000183976.1 or WP_000115972.1
   MetaNetX MNXR27865

22. (R)-Acetoin racemase (ACTNR)
   (R)-Acetoin <=> (S)-Acetoin  (cytosol)
   Genes: WP_001572031.1 or A1YW_RS05040 or WP_000816280.1 or A1YW_RS04410

23. 2-Oxogluterate synthase (AKGS), EC 1.2.4.2, 1.8.1.4, 2.3.1.61
   CO2 + NADH + Succinyl-CoA => 2-Oxoglutarate + CoA + NAD+  (cytosol)
   Genes: A1YW_RS19035 or A1YW_RS19030
   MetaNetX MNXR595

24. alcohol dehydrogenase (glycerol) (ALCD19), EC 1.1.1.1
   D-Glyceraldehyde + H+ + NADH <=> Glycerol + NAD+  (cytosol)
   Genes: A1YW_RS16310 or A1YW_RS00035 or WP_001058802.1 or A1YW_RS02275 or A1YW_RS14925 or A1YW_RS03845
   MetaNetX MNXR68334

25. Lactaldehyde Dehydrogenase (LCADi), EC 1.2.1.22
   H2O + (S)-lactaldehyde + NAD+ => 2 H+ + L-lactate + NADH  (cytosol)
   Genes: A1YW_RS03855 or A1YW_RS15200
   Rhea 14280; KEGG R01446; MetaNetX MNXR101018

26. S lactate acetaldehyde lyase formate forming (LACL)
   L-lactate => Acetaldehyde + Formate  (cytosol)
   Genes: A1YW_RS22655

27. L-Lactate dehydrogenase, irreversible (L_LACD)
   2 Ferricytochrome c + L-lactate => 2 Ferrocytochrome C + 2 H+ + Pyruvate  (cytosol)
   Genes: A1YW_RS03185

28. L-Lactate dehydrogenase (ubiquinone) (L_LACD2), EC 1.1.2.3
   L-lactate + Ubiquinone-8 => Pyruvate + Ubiquinol-8  (cytosol)
   Genes: A1YW_RS03185
   MetaNetX MNXR55668

29. L-Lactate dehydrogenase (menaquinone) (L_LACD3), EC 1.1.2.3
   L-lactate + Menaquinone 8 => Menaquinol 8 + Pyruvate  (cytosol)
   Genes: A1YW_RS03185
   MetaNetX MNXR69304

30. Lactaldehyde reductase (glycolaldehyde) (LCAR2)
   glycolaldehyde + H+ + NADH <=> 1,2-Ethanediol + NAD+  (cytosol)
   Genes: A1YW_RS08295 or WP_001571828.1
   MetaNetX MNXR14888

31. Malic Enzyme (NADP) (ME2), EC 1.1.1.40
   L-malate + NADP+ => CO2 + NADPH + Pyruvate  (cytosol)
   Genes: A1YW_RS09910 or WP_001571750.1
   Rhea 18256; KEGG R00216; MetaNetX MNXR101443

32. Dihydroxyacetone phosphotransferase (DHAPT), EC 2.7.1.121
   glycerone + Phosphoenolpyruvate => Dihydroxyacetone phosphate + Pyruvate  (cytosol)
   Genes: A1YW_RS16505 or A1YW_RS16505 or A1YW_RS16505 or A1YW_RS16500 or A1YW_RS16505 or A1YW_RS16495
   MetaNetX MNXR1539

33. Methylglyoxal Synthase (MGSA), EC 4.2.3.3
   Dihydroxyacetone phosphate => methylglyoxal + phosphate  (cytosol)
   Genes: WP_001295939.1 or A1YW_RS17510
   Rhea 17940; KEGG R01016; MetaNetX MNXR101551

34. phosphoenolpyruvate carboxylase (PPC), EC 4.1.1.31
   CO2 + H2O + Phosphoenolpyruvate => H+ + Oxaloacetate + phosphate  (cytosol)
   Genes: A1YW_RS01880 or WP_001005579.1

35. Pyrophosphate:oxaloacetate carboxy-lyase (transphosphorylating) (PPIOAACL)
   Oxaloacetate + Diphosphate => CO2 + Phosphoenolpyruvate + phosphate  (cytosol)
   Genes: WP_000122080.1 or A1YW_RS07740
   MetaNetX MNXR6073

Genes: WP_001571880.1, A1YW_RS03710, A1YW_RS03705, WP_071593984.1, WP_000153502.1, WP_000183976.1, WP_000115972.1, A1YW_RS16310, WP_000044319.1, A1YW_RS10530, A1YW_RS21615, WP_000168455.1, A1YW_RS10640, WP_000095707.1, A1YW_RS06255, WP_001572031.1, A1YW_RS05040, WP_000816280.1, A1YW_RS04410, A1YW_RS17485, A1YW_RS19035, A1YW_RS19030, A1YW_RS00035, WP_001058802.1, A1YW_RS02275, A1YW_RS14925, A1YW_RS03845, A1YW_RS16505, A1YW_RS16500, A1YW_RS16495, A1YW_RS15260, A1YW_RS18215, WP_000097369.1, A1YW_RS21490, WP_001052730.1, WP_001013507.1, A1YW_RS20790, A1YW_RS22655, A1YW_RS03855, A1YW_RS15200, A1YW_RS08295, WP_001571828.1, A1YW_RS13925, WP_001237796.1, A1YW_RS03185, A1YW_RS09910, WP_001571750.1, WP_001295939.1, A1YW_RS17510, A1YW_RS01905, A1YW_RS11640, A1YW_RS06260, A1YW_RS18520, A1YW_RS18515, A1YW_RS11635, A1YW_RS01900, A1YW_RS15275, A1YW_RS18265, A1YW_RS01880, WP_001005579.1, WP_000240546.1, A1YW_RS02555, A1YW_RS19950, WP_000855404.1, WP_000122080.1, A1YW_RS07740, A1YW_RS10635, WP_001571703.1, WP_000815366.1